Transport Inner Membrane in Escherichia coli str. K-12 substr. MG1655 (part 1 of 2)
Subsystem of iAF1260 (vmspereira/MEWpy), a genome-scale metabolic model of Escherichia coli str. K-12 substr. MG1655. It holds 307 reactions and 232 genes.

1. phosphatidylethanolamine transport via ABC system n C141 p
   ATP [cytosol] + phosphatidylethanolamine ditetradec 7 enoyl n C141 [cytosol] + H2O [cytosol] -> H [cytosol] + Phosphate [cytosol] + phosphatidylethanolamine ditetradec 7 enoyl n C141 [periplasm] + ADP [cytosol]
   Genes: msbA

2. xanthine reversible transport p
   Xanthine [periplasm] <-> Xanthine [cytosol]

3. Adenosylcobalamin transport via ABC system p
   ATP [cytosol] + H2O [cytosol] + Adenosylcobalamin [periplasm] -> H [cytosol] + Phosphate [cytosol] + ADP [cytosol] + Adenosylcobalamin [cytosol]
   Genes: btuF and btuD and btuC

4. phosphatidylglycerophosphate transport via ABC system n C120 p
   ATP [cytosol] + Phosphatidylglycerophosphate didodecanoyl n C120 [cytosol] + H2O [cytosol] -> H [cytosol] + Phosphatidylglycerophosphate didodecanoyl n C120 [periplasm] + Phosphate [cytosol] + ADP [cytosol]
   Genes: msbA

5. L rhamnose transport via proton symport p
   L Rhamnose [periplasm] + H [periplasm] -> L Rhamnose [cytosol] + H [cytosol]
   Genes: rhaT

6. D serine transport in via proton symport p
   D Serine [periplasm] + H [periplasm] -> H [cytosol] + D Serine [cytosol]
   Genes: cycA

7. 2 Acyl sn glycero 3 phosphoethanolamine n C120 transporter via facilitated diffusion p
   2 Acyl sn glycero 3 phosphoethanolamine n C120 [periplasm] -> 2 Acyl sn glycero 3 phosphoethanolamine n C120 [cytosol]
   Genes: lplT

8. cytidine transport in via proton symport p
   Cytidine [periplasm] + H [periplasm] -> H [cytosol] + Cytidine [cytosol]
   Genes: nupC or nupG

9. cytidine transport in via proton symport reversible p
   Cytidine [periplasm] + H [periplasm] <-> H [cytosol] + Cytidine [cytosol]
   Genes: xapB

10. glycolate transport via proton symport reversible p
   Glycolate [periplasm] + H [periplasm] <-> H [cytosol] + Glycolate [cytosol]
   Genes: glcA or lldP

11. L Cysteinylglycine Cys Gly transport via ABC system p
   ATP [cytosol] + H2O [cytosol] + Cys Gly [periplasm] -> H [cytosol] + Phosphate [cytosol] + ADP [cytosol] + Cys Gly [cytosol]
   Genes: dppF and dppD and dppC and dppB and dppA

12. 1 4 alpha D glucan transport via ABC system p
   1 4 alpha D glucan [periplasm] + ATP [cytosol] + H2O [cytosol] -> H [cytosol] + Phosphate [cytosol] + 1 4 alpha D glucan [cytosol] + ADP [cytosol]
   Genes: malG and malF and malE and malK

13. uracil transport in via proton symport reversible p
   Uracil [periplasm] + H [periplasm] <-> H [cytosol] + Uracil [cytosol]
   Genes: rutG

14. L valine transport via ABC system p
   L Valine [periplasm] + ATP [cytosol] + H2O [cytosol] -> H [cytosol] + L Valine [cytosol] + Phosphate [cytosol] + ADP [cytosol]
   Genes: livF and livG and livM and livH and livJ

15. L valine reversible transport via proton symport p
   L Valine [periplasm] + H [periplasm] <-> H [cytosol] + L Valine [cytosol]
   Genes: brnQ

16. 2 Acyl sn glycero 3 phosphoethanolamine n C181 transporter via facilitated diffusion p
   2 Acyl sn glycero 3 phosphoethanolamine n C181 [periplasm] -> 2 Acyl sn glycero 3 phosphoethanolamine n C181 [cytosol]
   Genes: lplT

17. ethanolamine transport in via proton symport
   Ethanolamine [periplasm] + H [periplasm] -> H [cytosol] + Ethanolamine [cytosol]

18. L Prolinylglycine Pro Gly transport via ABC system p
   L Prolinylglycine [periplasm] + ATP [cytosol] + H2O [cytosol] -> H [cytosol] + L Prolinylglycine [cytosol] + Phosphate [cytosol] + ADP [cytosol]
   Genes: dppF and dppD and dppC and dppB and dppA

19. phosphatidylglycerol transport via ABC system n C140 p
   Phosphatidylglycerol ditetradecanoyl n C140 [cytosol] + ATP [cytosol] + H2O [cytosol] -> H [cytosol] + Phosphatidylglycerol ditetradecanoyl n C140 [periplasm] + Phosphate [cytosol] + ADP [cytosol]
   Genes: msbA

20. phosphatidylglycerol transport via ABC system n C181 p
   ATP [cytosol] + H2O [cytosol] + Phosphatidylglycerol dioctadec 11 enoyl n C181 [cytosol] -> H [cytosol] + Phosphate [cytosol] + Phosphatidylglycerol dioctadec 11 enoyl n C181 [periplasm] + ADP [cytosol]
   Genes: msbA

21. Hypoxanthine transport p
   Hypoxanthine [periplasm] <-> Hypoxanthine [cytosol]

22. Fructose transport via PEPPyr PTS f6p generating p
   D Fructose [periplasm] + Phosphoenolpyruvate [cytosol] -> D Fructose 6 phosphate [cytosol] + Pyruvate [cytosol]
   Genes: manX and manY and manZ and ptsH and ptsI

23. pyruvate reversible transport via proton symport p
   Pyruvate [periplasm] + H [periplasm] <-> H [cytosol] + Pyruvate [cytosol]

24. L methionine R oxide transport via ABC system p
   L methionine R sulfoxide [periplasm] + ATP [cytosol] + H2O [cytosol] -> H [cytosol] + L methionine R sulfoxide [cytosol] + Phosphate [cytosol] + ADP [cytosol]

25. phosphatidate transport via ABC system n C181 p
   ATP [cytosol] + H2O [cytosol] + 1 2 dioctadec 11 enoyl sn glycerol 3 phosphate [cytosol] -> H [cytosol] + 1 2 dioctadec 11 enoyl sn glycerol 3 phosphate [periplasm] + Phosphate [cytosol] + ADP [cytosol]
   Genes: msbA

26. Naglutamate symport p
   L Glutamate [periplasm] + Sodium [periplasm] -> L Glutamate [cytosol] + Sodium [cytosol]
   Genes: gltS

27. 4 aminobutyrateglutamate antiport p
   L Glutamate [periplasm] + 4 Aminobutanoate [cytosol] <-> L Glutamate [cytosol] + 4 Aminobutanoate [periplasm]
   Genes: gadC

28. 4 aminobutyrate transport in via proton symport p
   4 Aminobutanoate [periplasm] + H [periplasm] -> H [cytosol] + 4 Aminobutanoate [cytosol]
   Genes: gabP

29. L glutamate transport via proton symport reversible p
   L Glutamate [periplasm] + H [periplasm] <-> L Glutamate [cytosol] + H [cytosol]
   Genes: gltP

30. ethanesulfonate transport via ABC system p
   ethanesulfonate [periplasm] + ATP [cytosol] + H2O [cytosol] -> ethanesulfonate [cytosol] + H [cytosol] + Phosphate [cytosol] + ADP [cytosol]
   Genes: ssuB and ssuC and ssuA

31. 1 2 diacylglycerol transport via flipping p to cytoplasm n C161
   1 2 Diacyl sn glycerol dihexadec 9 enoyl n C161 [periplasm] -> 1 2 Diacyl sn glycerol dihexadec 9 enoyl n C161 [cytosol]

32. 2 Acyl sn glycero 3 phosphatidate n C141 transporter via facilitated diffusion p
   2 tetradec 7 enoyl sn glycerol 3 phosphate [periplasm] -> 2 tetradec 7 enoyl sn glycerol 3 phosphate [cytosol]
   Genes: lplT

33. 2 Acyl sn glycero 3 phosphoglycerol n C141 transporter via facilitated diffusion p
   2 Acyl sn glycero 3 phosphoglycerol n C141 [periplasm] -> 2 Acyl sn glycero 3 phosphoglycerol n C141 [cytosol]
   Genes: lplT

34. L xylulose transport in via proton symport p
   L Xylulose [periplasm] + H [periplasm] -> H [cytosol] + L Xylulose [cytosol]
   Genes: yiaM and yiaN and yiaO

35. NaPropionate symporter p
   Sodium [periplasm] + Propionate n C30 [periplasm] -> Sodium [cytosol] + Propionate n C30 [cytosol]
   Genes: putP

36. 2 Acyl sn glycero 3 phosphatidate n C161 transporter via facilitated diffusion p
   2 hexadec 9 enoyl sn glycerol 3 phosphate [periplasm] -> 2 hexadec 9 enoyl sn glycerol 3 phosphate [cytosol]
   Genes: lplT

37. spermidine transport via ABC system p
   Spermidine [periplasm] + ATP [cytosol] + H2O [cytosol] -> H [cytosol] + Phosphate [cytosol] + ADP [cytosol] + Spermidine [cytosol]
   Genes: (potD and potC and potB and potA) or (ydcS and ydcT and ydcU and ydcV)

38. hydrogen transport diffusion p
   H2 [periplasm] <-> H2 [cytosol]
   Genes: none (spontaneous)

39. N acetylneuraminate proton symport p
   N Acetylneuraminate [periplasm] + H [periplasm] -> H [cytosol] + N Acetylneuraminate [cytosol]
   Genes: nanT

40. L aspartate transport in via proton symport p
   H [periplasm] + L Aspartate [periplasm] -> H [cytosol] + L Aspartate [cytosol]
   Genes: gltP

41. 2 Acyl sn glycero 3 phosphoethanolamine n C140 transporter via facilitated diffusion p
   2 Acyl sn glycero 3 phosphoethanolamine n C140 [periplasm] -> 2 Acyl sn glycero 3 phosphoethanolamine n C140 [cytosol]
   Genes: lplT

42. Cyanate transport via proton symport p
   Cyanate [periplasm] + H [periplasm] -> H [cytosol] + Cyanate [cytosol]
   Genes: cynX

43. phosphatidylglycerol transport via ABC system n C120 p
   ATP [cytosol] + Phosphatidylglycerol didodecanoyl n C120 [cytosol] + H2O [cytosol] -> H [cytosol] + Phosphate [cytosol] + Phosphatidylglycerol didodecanoyl n C120 [periplasm] + ADP [cytosol]
   Genes: msbA

44. L alanine transport in via proton symport p
   L Alanine [periplasm] + H [periplasm] -> H [cytosol] + L Alanine [cytosol]
   Genes: cycA

45. sn Glycerol 3 phosphate transport via ABC system p, EC 3.6.3.20
   Glycerol 3 phosphate [periplasm] + ATP [cytosol] + H2O [cytosol] -> H [cytosol] + Phosphate [cytosol] + ADP [cytosol] + Glycerol 3 phosphate [cytosol]
   Genes: ugpC and ugpE and ugpA and ugpB

46. maltohexaose transport via ABC system p
   ATP [cytosol] + Maltohexaose [periplasm] + H2O [cytosol] -> H [cytosol] + Maltohexaose [cytosol] + Phosphate [cytosol] + ADP [cytosol]
   Genes: malG and malF and malE and malK

47. D galactarte transport via proton symport reversible p
   D Galactarate [periplasm] + H [periplasm] <-> H [cytosol] + D Galactarate [cytosol]
   Genes: gudP or garP

48. adenine transport via proton symport reversible p
   Adenine [periplasm] + H [periplasm] <-> H [cytosol] + Adenine [cytosol]
   Genes: xanP

49. phosphatidylethanolamine transport via ABC system n C180 p
   phosphatidylethanolamine dioctadecanoyl n C180 [cytosol] + ATP [cytosol] + H2O [cytosol] -> H [cytosol] + phosphatidylethanolamine dioctadecanoyl n C180 [periplasm] + Phosphate [cytosol] + ADP [cytosol]
   Genes: msbA

50. L alanine transport via ABC system p
   L Alanine [periplasm] + ATP [cytosol] + H2O [cytosol] -> H [cytosol] + L Alanine [cytosol] + Phosphate [cytosol] + ADP [cytosol]
   Genes: livF and livG and livM and livH and livJ

51. N acetyl D mannosamine transport via PTS p
   Phosphoenolpyruvate [cytosol] + N Acetyl D mannosamine [periplasm] -> Pyruvate [cytosol] + N Acetyl D mannosamine 6 phosphate [cytosol]
   Genes: manX and manY and manZ and ptsH and ptsI

52. M diaminopimelic acid ABC transport p
   ATP [cytosol] + H2O [cytosol] + meso 2 6 Diaminoheptanedioate [periplasm] -> H [cytosol] + Phosphate [cytosol] + meso 2 6 Diaminoheptanedioate [cytosol] + ADP [cytosol]

53. phosphatidylglycerophosphate transport via ABC system n C181 p
   ATP [cytosol] + H2O [cytosol] + Phosphatidylglycerophosphate dioctadec 11 enoyl n C181 [cytosol] -> H [cytosol] + Phosphatidylglycerophosphate dioctadec 11 enoyl n C181 [periplasm] + Phosphate [cytosol] + ADP [cytosol]
   Genes: msbA

54. D Glucosamine 6 phosphate transport via phosphate antiport p
   2 Phosphate [cytosol] + D Glucosamine 6 phosphate [periplasm] -> D Glucosamine 6 phosphate [cytosol] + 2 Phosphate [periplasm]
   Genes: uhpT

55. phosphatidylglycerol transport via ABC system n C161 p
   ATP [cytosol] + H2O [cytosol] + Phosphatidylglycerol dihexadec 9 enoyl n C161 [cytosol] -> H [cytosol] + Phosphatidylglycerol dihexadec 9 enoyl n C161 [periplasm] + Phosphate [cytosol] + ADP [cytosol]
   Genes: msbA

56. 2 Acyl sn glycero 3 phosphatidate n C181 transporter via facilitated diffusion p
   2 octadec 11 enoyl sn glycerol 3 phosphate [periplasm] -> 2 octadec 11 enoyl sn glycerol 3 phosphate [cytosol]
   Genes: lplT

57. 1 2 diacylglycerol transport via flipping p to cytoplasm n C141
   1 2 Diacyl sn glycerol ditetradec 7 enoyl n C141 [periplasm] -> 1 2 Diacyl sn glycerol ditetradec 7 enoyl n C141 [cytosol]

58. D galactonate transport via proton symport p
   D Galactonate [periplasm] + H [periplasm] -> H [cytosol] + D Galactonate [cytosol]
   Genes: dgoT

59. choline transport via proton symport p
   Choline [periplasm] + H [periplasm] -> H [cytosol] + Choline [cytosol]
   Genes: betT or yeaV

60. mannitol transport via PEPPyr PTS p
   D Mannitol [periplasm] + Phosphoenolpyruvate [cytosol] -> Pyruvate [cytosol] + D Mannitol 1 phosphate [cytosol]
   Genes: ptsH and ptsI and mtlA

61. NMN permease p
   NMN [periplasm] -> NMN [cytosol]
   Genes: pnuC

62. L phenylalanine reversible transport via proton symport p
   L Phenylalanine [periplasm] + H [periplasm] <-> H [cytosol] + L Phenylalanine [cytosol]
   Genes: aroP or pheP

63. Glyceraldehyde facilitated diffusion p
   D Glyceraldehyde [periplasm] <-> D Glyceraldehyde [cytosol]
   Genes: glpF

64. phosphatidylglycerophosphate transport via ABC system n C161 p
   Phosphatidylglycerophosphate dihexadec 9 enoyl n C161 [cytosol] + ATP [cytosol] + H2O [cytosol] -> H [cytosol] + Phosphatidylglycerophosphate dihexadec 9 enoyl n C161 [periplasm] + Phosphate [cytosol] + ADP [cytosol]
   Genes: msbA

65. butanesulfonate transport via ABC system p
   ATP [cytosol] + H2O [cytosol] + butanesulfonate [periplasm] -> H [cytosol] + Phosphate [cytosol] + ADP [cytosol] + butanesulfonate [cytosol]
   Genes: (tauA and tauB and tauC) or (ssuB and ssuC and ssuA)

66. taurine transport via ABC system p, EC 3.6.3.36
   ATP [cytosol] + Taurine [periplasm] + H2O [cytosol] -> H [cytosol] + Taurine [cytosol] + Phosphate [cytosol] + ADP [cytosol]
   Genes: tauA and tauB and tauC

67. phosphatidylethanolamine transport via ABC system n C120 p
   ATP [cytosol] + H2O [cytosol] + phosphatidylethanolamine didodecanoyl n C120 [cytosol] -> H [cytosol] + Phosphate [cytosol] + phosphatidylethanolamine didodecanoyl n C120 [periplasm] + ADP [cytosol]
   Genes: msbA

68. L carnitine outward transport H antiport
   L Carnitine [periplasm] + H [periplasm] <-> H [cytosol] + L Carnitine [cytosol]
   Genes: proP

69. O Acetyl L serine export via facilitated transport
   O Acetyl L serine [cytosol] -> O Acetyl L serine [periplasm]
   Genes: eamA or eamB

70. Mannose 6 phosphate transport via phosphate antiport p
   D Mannose 6 phosphate [periplasm] + 2 Phosphate [cytosol] -> 2 Phosphate [periplasm] + D Mannose 6 phosphate [cytosol]
   Genes: uhpT

71. D mannose transport via PEPPyr PTS p
   D Mannose [periplasm] + Phosphoenolpyruvate [cytosol] -> Pyruvate [cytosol] + D Mannose 6 phosphate [cytosol]
   Genes: manX and manY and manZ and ptsH and ptsI

72. phosphatidylglycerophosphate transport via ABC system n C141 p
   Phosphatidylglycerophosphate ditetradec 7 enoyl n C141 [cytosol] + ATP [cytosol] + H2O [cytosol] -> H [cytosol] + Phosphatidylglycerophosphate ditetradec 7 enoyl n C141 [periplasm] + Phosphate [cytosol] + ADP [cytosol]
   Genes: msbA

73. 2 Acyl sn glycero 3 phosphoethanolamine n C160 transporter via facilitated diffusion p
   2 Acyl sn glycero 3 phosphoethanolamine n C160 [periplasm] -> 2 Acyl sn glycero 3 phosphoethanolamine n C160 [cytosol]
   Genes: lplT

74. L asparagine reversible transport via proton symport p
   L Asparagine [periplasm] + H [periplasm] <-> L Asparagine [cytosol] + H [cytosol]
   Genes: ansP

75. D xylose transport in via proton symport p
   D Xylose [periplasm] + H [periplasm] -> H [cytosol] + D Xylose [cytosol]
   Genes: xylE

76. putrescine transport in via proton symport
   Putrescine [periplasm] + H [periplasm] -> H [cytosol] + Putrescine [cytosol]
   Genes: potE or puuP

77. putrescineornithine antiporter p
   Ornithine [cytosol] + Putrescine [periplasm] <-> Ornithine [periplasm] + Putrescine [cytosol]
   Genes: potE

78. ornithine transport via ABC system p, EC 3.6.3.21
   ATP [cytosol] + Ornithine [periplasm] + H2O [cytosol] -> Ornithine [cytosol] + H [cytosol] + Phosphate [cytosol] + ADP [cytosol]
   Genes: hisP and hisM and hisQ and argT

79. arginineornithine antiporter p
   Ornithine [cytosol] + L Arginine [periplasm] <-> L Arginine [cytosol] + Ornithine [periplasm]
   Genes: ydgI

80. Arginineagmatine antiport p
   L Arginine [periplasm] + Agmatine [cytosol] <-> L Arginine [cytosol] + Agmatine [periplasm]
   Genes: adiC

81. L arginine transport out via proton antiport cytoplasm to p
   L Arginine [cytosol] + H [periplasm] -> H [cytosol] + L Arginine [periplasm]
   Genes: argO

82. L arginine transport via ABC system p, EC 3.6.3.21
   L Arginine [periplasm] + ATP [cytosol] + H2O [cytosol] -> H [cytosol] + L Arginine [cytosol] + Phosphate [cytosol] + ADP [cytosol]
   Genes: (hisP and hisM and hisQ and argT) or (artJ and artM and artQ and artI and artP)

83. cytosine transport in via proton symport p
   Cytosine [periplasm] + H [periplasm] -> H [cytosol] + Cytosine [cytosol]
   Genes: codB

84. N Acetyl D glucosamine transport via PEPPyr PTS p
   N Acetyl D glucosamine [periplasm] + Phosphoenolpyruvate [cytosol] -> N Acetyl D glucosamine 6 phosphate [cytosol] + Pyruvate [cytosol]
   Genes: (nagE and ptsH and ptsI) or (ptsG and ptsH and ptsI and crr)

85. Fumarate transport via proton symport 2 H p
   Fumarate [periplasm] + 2 H [periplasm] -> Fumarate [cytosol] + 2 H [cytosol]
   Genes: dctA

86. succinatefumarate antiporter p
   Fumarate [periplasm] + Succinate [cytosol] <-> Fumarate [cytosol] + Succinate [periplasm]
   Genes: dcuC or dcuB or dcuA

87. Succintate transport via proton symport 3 H p
   Succinate [periplasm] + 3 H [periplasm] -> 3 H [cytosol] + Succinate [cytosol]
   Genes: dcuB or dcuA

88. Citrate transport via succinate antiport p
   Citrate [periplasm] + Succinate [cytosol] -> Citrate [cytosol] + Succinate [periplasm]
   Genes: citT

89. succinate transport via proton symport 2 H p
   Succinate [periplasm] + 2 H [periplasm] -> 2 H [cytosol] + Succinate [cytosol]
   Genes: dctA

90. succinate transport out via proton antiport p
   H [periplasm] + Succinate [cytosol] -> Succinate [periplasm] + H [cytosol]

91. Tartratesuccinate antiporter p
   L tartrate [periplasm] + Succinate [cytosol] <-> Succinate [periplasm] + L tartrate [cytosol]
   Genes: ttdT

92. L methionine transport via ABC system p
   ATP [cytosol] + H2O [cytosol] + L Methionine [periplasm] -> H [cytosol] + Phosphate [cytosol] + ADP [cytosol] + L Methionine [cytosol]
   Genes: metQ and metI and metN

93. L asparate transport via proton symport 3 H p
   3 H [periplasm] + L Aspartate [periplasm] -> 3 H [cytosol] + L Aspartate [cytosol]
   Genes: dcuB or dcuA

94. inosine transport in via proton symport p
   Inosine [periplasm] + H [periplasm] -> H [cytosol] + Inosine [cytosol]
   Genes: nupG

95. inosine transport in via proton symport reversible p
   Inosine [periplasm] + H [periplasm] <-> H [cytosol] + Inosine [cytosol]
   Genes: xapB

96. CO2 transporter via diffusion p
   CO2 [periplasm] <-> CO2 [cytosol]
   Genes: none (spontaneous)

97. phosphatidylglycerol transport via ABC system n C160 p
   ATP [cytosol] + H2O [cytosol] + Phosphatidylglycerol dihexadecanoyl n C160 [cytosol] -> H [cytosol] + Phosphate [cytosol] + ADP [cytosol] + Phosphatidylglycerol dihexadecanoyl n C160 [periplasm]
   Genes: msbA

98. enterochelin transport secretion
   Enterochelin [cytosol] + H [periplasm] -> H [cytosol] + Enterochelin [periplasm]
   Genes: entS

99. aerobactin transport via ABC system p
   ATP [cytosol] + H2O [cytosol] + Aerobactin [periplasm] -> Aerobactin [cytosol] + H [cytosol] + Phosphate [cytosol] + ADP [cytosol]
   Genes: fhuC and fhuD and fhuB

100. sucrose transport via PEPPyr p
   Sucrose [periplasm] + Phosphoenolpyruvate [cytosol] -> Pyruvate [cytosol] + Sucrose 6 phosphate [cytosol]
   Genes: ptsH and ptsI and crr and murP

101. phosphatidylglycerophosphate transport via ABC system n C140 p
   Phosphatidylglycerophosphate ditetradecanoyl n C140 [cytosol] + ATP [cytosol] + H2O [cytosol] -> H [cytosol] + Phosphate [cytosol] + Phosphatidylglycerophosphate ditetradecanoyl n C140 [periplasm] + ADP [cytosol]
   Genes: msbA

102. thymidine transport in via proton symport reversible p
   Thymidine [periplasm] + H [periplasm] <-> Thymidine [cytosol] + H [cytosol]
   Genes: xapB

103. beta alanine transport in via proton symport p
   beta Alanine [periplasm] + H [periplasm] -> H [cytosol] + beta Alanine [cytosol]
   Genes: cycA

104. D glucose transport in via proton symport p
   D Glucose [periplasm] + H [periplasm] -> H [cytosol] + D Glucose [cytosol]
   Genes: galP

105. Glucose 6 phosphate transport via phosphate antiport p
   D Glucose 6 phosphate [periplasm] + 2 Phosphate [cytosol] -> D Glucose 6 phosphate [cytosol] + 2 Phosphate [periplasm]
   Genes: uhpT

106. L idonate transport via proton symport reversible p, EC 3.6.3
   L Idonate [periplasm] + H [periplasm] <-> H [cytosol] + L Idonate [cytosol]
   Genes: idnT

107. 2 Acyl sn glycero 3 phosphoglycerol n C161 transporter via facilitated diffusion p
   2 Acyl sn glycero 3 phosphoglycerol n C161 [periplasm] -> 2 Acyl sn glycero 3 phosphoglycerol n C161 [cytosol]
   Genes: lplT

108. putrescine transport via ABC system p, EC 3.6.3.31
   ATP [cytosol] + H2O [cytosol] + Putrescine [periplasm] -> H [cytosol] + Putrescine [cytosol] + Phosphate [cytosol] + ADP [cytosol]
   Genes: (potF and potG and potH and potI) or (potD and potC and potB and potA) or (ydcS and ydcT and ydcU and ydcV)

109. Cob 1 alamin transport via ABC system p, EC 3.6.3.33
   ATP [cytosol] + Cob I alamin [periplasm] + H2O [cytosol] -> H [cytosol] + Cob I alamin [cytosol] + Phosphate [cytosol] + ADP [cytosol]
   Genes: btuF and btuD and btuC

110. protoheme transport via ABC system p, EC 3.6.3.41
   ATP [cytosol] + H2O [cytosol] + Protoheme [cytosol] -> H [cytosol] + Phosphate [cytosol] + ADP [cytosol] + Protoheme [periplasm]
   Genes: ccmC and ccmB and ccmA

111. deoxycytidine transport in via proton symport p
   Deoxycytidine [periplasm] + H [periplasm] -> H [cytosol] + Deoxycytidine [cytosol]
   Genes: nupC or nupG

112. NaAcetate symport p
   Acetate [periplasm] + Sodium [periplasm] -> Acetate [cytosol] + Sodium [cytosol]
   Genes: actP

113. acetate reversible transport via proton symport p
   Acetate [periplasm] + H [periplasm] <-> H [cytosol] + Acetate [cytosol]

114. L proline transport via ABC system p
   ATP [cytosol] + L Proline [periplasm] + H2O [cytosol] -> H [cytosol] + L Proline [cytosol] + Phosphate [cytosol] + ADP [cytosol]
   Genes: proV and proW and proX

115. L proline reversible transport via proton symport p
   L Proline [periplasm] + H [periplasm] <-> H [cytosol] + L Proline [cytosol]
   Genes: proP

116. 2 O alpha mannosyl D glycerate transport via PEPPyr PTS p
   2 alpha D Mannosyl D glycerate [periplasm] + Phosphoenolpyruvate [cytosol] -> 2 alpha D Mannosyl 6 phosphate D glycerate [cytosol] + Pyruvate [cytosol]
   Genes: mngA and ptsH and ptsI

117. D galactose transport via ABC system p, EC 3.6.3.17
   D Galactose [periplasm] + ATP [cytosol] + H2O [cytosol] -> D Galactose [cytosol] + H [cytosol] + Phosphate [cytosol] + ADP [cytosol]
   Genes: mglC and mglA and mglB

118. 1 2 diacylglycerol transport via flipping p to cytoplasm n C181
   1 2 Diacyl sn glycerol dioctadec 11 enoyl n C181 [periplasm] -> 1 2 Diacyl sn glycerol dioctadec 11 enoyl n C181 [cytosol]

119. 3 phenylpropionate transport via proton symport reversible p
   Phenylpropanoate [periplasm] + H [periplasm] <-> H [cytosol] + Phenylpropanoate [cytosol]
   Genes: hcaT

120. guanosine transport in via proton symport p
   Guanosine [periplasm] + H [periplasm] -> H [cytosol] + Guanosine [cytosol]
   Genes: nupG

121. 2 Acyl sn glycero 3 phosphoglycerol n C120 transporter via facilitated diffusion p
   2 Acyl sn glycero 3 phosphoglycerol n C120 [periplasm] -> 2 Acyl sn glycero 3 phosphoglycerol n C120 [cytosol]
   Genes: lplT

122. Fructose 6 phosphate transport via phosphate antiport p
   2 Phosphate [cytosol] + D Fructose 6 phosphate [periplasm] -> D Fructose 6 phosphate [cytosol] + 2 Phosphate [periplasm]
   Genes: uhpT

123. D glucuronate transport via proton symport reversible p
   D Glucuronate [periplasm] + H [periplasm] <-> D Glucuronate [cytosol] + H [cytosol]
   Genes: exuT or kdgT

124. uridine transport in via proton symport p
   Uridine [periplasm] + H [periplasm] -> H [cytosol] + Uridine [cytosol]
   Genes: nupC or nupG

125. uridine transport in via proton symport reversible p
   Uridine [periplasm] + H [periplasm] <-> H [cytosol] + Uridine [cytosol]
   Genes: xapB

126. sulfoacetate transport via ABC system p
   sulfoacetate [periplasm] + ATP [cytosol] + H2O [cytosol] -> H [cytosol] + sulfoacetate [cytosol] + Phosphate [cytosol] + ADP [cytosol]
   Genes: ssuB and ssuC and ssuA

127. glycine transport in via sodium symport p
   Glycine [periplasm] + Sodium [periplasm] -> Sodium [cytosol] + Glycine [cytosol]
   Genes: yaaJ

128. guanine transport in via proton symport p
   Guanine [periplasm] + H [periplasm] -> H [cytosol] + Guanine [cytosol]
   Genes: xanP

129. Guanine transport via diffusion p
   Guanine [periplasm] <-> Guanine [cytosol]

130. L aspartate transport via ABC system p, EC 3.6.3.21
   ATP [cytosol] + H2O [cytosol] + L Aspartate [periplasm] -> H [cytosol] + L Aspartate [cytosol] + Phosphate [cytosol] + ADP [cytosol]
   Genes: gltL and gltK and gltJ and gltI

131. L glutamate transport via ABC system p, EC 3.6.3.21
   L Glutamate [periplasm] + ATP [cytosol] + H2O [cytosol] -> L Glutamate [cytosol] + H [cytosol] + Phosphate [cytosol] + ADP [cytosol]
   Genes: gltL and gltK and gltJ and gltI

132. Cobinamide transport via ABC system uptake p, EC 3.6.3.33
   Cobinamide [periplasm] + ATP [cytosol] + H2O [cytosol] -> Cobinamide [cytosol] + H [cytosol] + Phosphate [cytosol] + ADP [cytosol]
   Genes: btuF and btuD and btuC

133. L tryptophan reversible transport via proton symport p
   L Tryptophan [periplasm] + H [periplasm] <-> H [cytosol] + L Tryptophan [cytosol]
   Genes: aroP or mtr or tnaB

134. phosphatidate transport via ABC system n C120 p
   ATP [cytosol] + H2O [cytosol] + 1 2 didodecanoyl sn glycerol 3 phosphate [cytosol] -> 1 2 didodecanoyl sn glycerol 3 phosphate [periplasm] + H [cytosol] + Phosphate [cytosol] + ADP [cytosol]
   Genes: msbA

135. sn glycerol 3 phosphoethanolamine transport via ABC system p
   ATP [cytosol] + sn Glycero 3 phospho 1 inositol [periplasm] + H2O [cytosol] -> H [cytosol] + sn Glycero 3 phospho 1 inositol [cytosol] + Phosphate [cytosol] + ADP [cytosol]
   Genes: ugpC and ugpE and ugpA and ugpB

136. phosphatidate transport via ABC system n C140 p
   1 2 ditetradecanoyl sn glycerol 3 phosphate [cytosol] + ATP [cytosol] + H2O [cytosol] -> H [cytosol] + 1 2 ditetradecanoyl sn glycerol 3 phosphate [periplasm] + Phosphate [cytosol] + ADP [cytosol]
   Genes: msbA

137. crotonobetaine transport via ABC system p
   ATP [cytosol] + H2O [cytosol] + crotonobetaine [periplasm] -> crotonobetaine [cytosol] + H [cytosol] + Phosphate [cytosol] + ADP [cytosol]
   Genes: proV and proW and proX

138. cronobetaine outward transport H antiport
   crotonobetaine [periplasm] + H [periplasm] <-> crotonobetaine [cytosol] + H [cytosol]
   Genes: proP

139. D gluconate transport via proton symport reversible p
   D Gluconate [periplasm] + H [periplasm] <-> H [cytosol] + D Gluconate [cytosol]
   Genes: gntT or idnT or gntP or gntU

140. phosphatidate transport via ABC system n C160 p
   ATP [cytosol] + H2O [cytosol] + 1 2 dihexadecanoyl sn glycerol 3 phosphate [cytosol] -> H [cytosol] + 1 2 dihexadecanoyl sn glycerol 3 phosphate [periplasm] + Phosphate [cytosol] + ADP [cytosol]
   Genes: msbA

141. adenosine transport in via proton symport reversible p
   Adenosine [periplasm] + H [periplasm] <-> H [cytosol] + Adenosine [cytosol]
   Genes: xapB

142. Galactitol transport via PEPPyr PTS p
   Galactitol [periplasm] + Phosphoenolpyruvate [cytosol] -> Galactitol 1 phosphate [cytosol] + Pyruvate [cytosol]
   Genes: gatC and gatB and gatA and ptsH and ptsI

143. L serine reversible transport via proton symport p
   L Serine [periplasm] + H [periplasm] <-> L Serine [cytosol] + H [cytosol]
   Genes: sdaC or tdcC

144. Xanthosine transport via proton symport p
   Xanthosine [periplasm] + H [periplasm] <-> H [cytosol] + Xanthosine [cytosol]
   Genes: xapB

145. thioldisulfide reductase DsbG
   fused thioldisulfide interchange protein reduced [cytosol] + pic disulfide isomerasethiol disulphide oxidase oxidized [periplasm] -> pic disulfide isomerasethiol disulphide oxidase reduced [periplasm] + fused thioldisulfide interchange protein oxidized [cytosol]
   Genes: dsbG and dsbD

146. thioldisulfide reductase DsbC
   fused thioldisulfide interchange protein reduced [cytosol] + protein disulfide isomerase II oxidized [periplasm] -> protein disulfide isomerase II reduced [periplasm] + fused thioldisulfide interchange protein oxidized [cytosol]
   Genes: dsbC and dsbD

147. L methionine S oxide transport via ABC system p
   L Methionine Sulfoxide [periplasm] + ATP [cytosol] + H2O [cytosol] -> H [cytosol] + L Methionine Sulfoxide [cytosol] + Phosphate [cytosol] + ADP [cytosol]

148. 2 Acyl sn glycero 3 phosphoglycerol n C180 transporter via facilitated diffusion p
   2 Acyl sn glycero 3 phosphoglycerol n C180 [periplasm] -> 2 Acyl sn glycero 3 phosphoglycerol n C180 [cytosol]
   Genes: lplT

149. glycolate transport via sodium symport p
   Sodium [periplasm] + Glycolate [periplasm] -> Sodium [cytosol] + Glycolate [cytosol]
   Genes: actP

150. choline transport via ABC system p
   Choline [periplasm] + ATP [cytosol] + H2O [cytosol] -> H [cytosol] + Phosphate [cytosol] + ADP [cytosol] + Choline [cytosol]
   Genes: yehW and yehX and yehY and osmF

151. coprogen transport via ABC system p
   coprogen [periplasm] + ATP [cytosol] + H2O [cytosol] -> H [cytosol] + Phosphate [cytosol] + ADP [cytosol] + coprogen [cytosol]
   Genes: fhuC and fhuD and fhuB